AGORA2 Escherichia coli KTE16: Squalene and cholesterol synthesis
Organism: Escherichia coli KTE16
4 reactions and 8 genes.

- (R)-5-Diphosphomevalonate + ATP -> ADP + CO2 + Isopentenyl diphosphate + phosphate in the cytosol. Diphosphomevalonate Decarboxylase, Cytosol, encoded by WP_000137670.1.
- Isopentenyl diphosphate <-> Dimethylallyl diphosphate in the cytosol. Isopentenyl-Diphosphate D-Isomerase (EC 5.3.3.2), encoded by WCY_RS05720 or WP_001192798.1.
- Farnesyl diphosphate <-> alpha-Farnesene + Diphosphate in the cytosol. (2E,6E)-farnesyl-diphosphate diphosphate-lyase(alpha-farnesene-forming), encoded by WP_001297933.1 or WCY_RS08775.
- ATP + (R)-mevalonate -> (R)-5-phosphonatomevalonate(3-) + ADP + H+ in the cytosol. Mevalonate Kinase (ATP) Cytosol, encoded by WP_001219314.1 or WCY_RS06355 or WP_000559088.1.